Generated by homology with MetaCyc database (JunGeng/Microbiota-D3): reductive TCA cycle II
Organism: Clostridiales bacterium
3 reactions and 7 genes.

reaction | equation | compartment | EC | gene rule | PMID
fumarase;fumarate hydratase;fumarase C;fumarase A;fumarase B | (S)-malate ⇌ fumarate + H2O | system | 4.2.1.2 | WP_040381899.1 | -
2-oxoglutarate synthase;2-oxoglutarate:acceptor oxidoreductase;2-oxoglutarate:ferredoxin oxidoreductase | 2-oxoglutarate + CoA + 2 Oxidized-ferredoxins ⇌ CO2 + H+ + 2 Reduced-ferredoxins + succinyl-CoA | system | 1.2.7.3 | WP_008717408.1 or WP_008721915.1 or WP_025483016.1 or WP_025486727.1 | -
pyruvate synthase;pyruvate:ferredoxin oxidoreductase;pyruvate ferredoxin oxidoreductase;pyruvate-ferredoxin oxidoreductase | CoA + 2 Oxidized-ferredoxins + pyruvate ⇌ acetyl-CoA + CO2 + H+ + 2 Reduced-ferredoxins | system | 1.2.7.1 | WP_008716618.1 or WP_008718218.1 | -